Alanine, aspartate and glutamate metabolism in Francisella tularensis subsp. tularensis TI0902
Subsystem of Path2Models BMID000000141413, a genome-scale metabolic model of Francisella tularensis subsp. tularensis TI0902. It holds 20 reactions and 20 genes.
The model assigns no subsystems; reactions are grouped by the KEGG pathway of their KEGG reaction, so a group may be only a fragment of its pathway. Arrows are two-way because the pipeline did not curate directions.

1. 5-phosphoribosylamine:diphosphate phospho-alpha-D-ribosyltransferase (glutamate-amidating) (MNXR55597_i), EC 2.4.2.14
   H2O + L-glutamine zwitterion + 5-phosphoribosyl diphosphate ⇌ diphosphate(3-) + 5-phosphonato-D-ribosylaminium(1-) + L-glutamate  (intracellular)
   Genes: FTV_1639

2. hydrogen-carbonate:L-glutamine amido-ligase (ADP-forming, carbamate-phosphorylating) (MNXR33037_i), EC 6.3.5.5
   H2O + 2 ATP + L-glutamine zwitterion + bicarbonate ⇌ 2 H(+) + carbamoyl phosphate(2-) + 2 ADP + L-glutamate + phosphate  (intracellular)
   Genes: FTV_1583 or FTV_1584

3. carbamoyl-phosphate:L-aspartate carbamoyltransferase (MNXR856_i), EC 2.1.3.2
   H(+) + N-carbamoyl-L-aspartate(2-) + phosphate ⇌ carbamoyl phosphate(2-) + L-aspartate(1-)  (intracellular)
   Genes: FTV_1585

4. IMP:L-aspartate ligase (GDP-forming) (MNXR54990_i), EC 6.3.4.4
   H(+) + IMP(2-) + L-aspartate(1-) + GTP ⇌ 2 H(+) + GDP(2-) + N(6)-(1,2-dicarboxylatoethyl)-AMP(4-) + phosphate  (intracellular)
   Genes: FTV_0191

5. N6-(1,2-dicarboxyethyl)AMP AMP-lyase (fumarate-forming) (MNXR514_i), EC 4.3.2.2
   AMP + fumarate(2-) ⇌ N(6)-(1,2-dicarboxylatoethyl)-AMP(4-)  (intracellular)
   Genes: FTV_0013

6. L-aspartate:L-glutamine amido-ligase (AMP-forming) (MNXR33036_i), EC 6.3.5.4
   H2O + ATP + L-glutamine zwitterion + L-aspartate(1-) ⇌ H(+) + diphosphate(3-) + AMP + L-asparagine zwitterion + L-glutamate  (intracellular)
   Genes: FTV_1390 or FTV_0431 or FTV_0551 or FTV_0759

7. L-Asparagine amidohydrolase (MNXR842_i), EC 3.5.1.1, 3.5.1.38, 3.5.5.4
   NH4(+) + L-aspartate(1-) ⇌ L-asparagine zwitterion + H2O  (intracellular)
   Genes: FTV_0431 or FTV_0551 or FTV_0759 or FTV_1390

8. L-aspartate:ammonia ligase (AMP-forming) (MNXR844_i), EC 6.3.1.1, 6.3.5.4
   H(+) + diphosphate(3-) + AMP + L-asparagine zwitterion ⇌ NH4(+) + ATP + L-aspartate(1-)  (intracellular)
   Genes: FTV_0431 or FTV_0551 or FTV_0759 or FTV_1390

9. L-Aspartic acid:oxygen oxidoreductase (deaminating) (MNXR863_i), EC 1.4.3.15, 1.4.3.16, 1.4.3.2
   H2O + dioxygen + L-aspartate(1-) ⇌ NH4(+) + hydrogen peroxide + oxaloacetate  (intracellular)
   Genes: FTV_1400

10. L-Glutamate:NADP+ oxidoreductase (deaminating) (MNXR33333_i), EC 1.4.1.13, 1.4.1.2, 1.4.1.3, 1.4.1.4
   H2O + NADP(+) + L-glutamate ⇌ H(+) + NH4(+) + 2-oxoglutarate + NADPH  (intracellular)
   Genes: FTV_0351 or FTV_0839 or FTV_1114

11. L-Aspartate:2-oxoglutarate aminotransferase (MNXR32641_i), EC 2.6.1.1
   oxaloacetate + L-glutamate ⇌ 2-oxoglutarate + L-aspartate(1-)  (intracellular)
   Genes: FTV_0839 or FTV_1114

12. L-glutamate:NAD+ oxidoreductase (deaminating) (MNXR32818_i), EC 1.4.1.2, 1.4.1.3, 1.4.1.4
   H2O + NAD(+) + L-glutamate ⇌ H(+) + NADH(2-) + NH4(+) + 2-oxoglutarate  (intracellular)
   Genes: FTV_0351 or FTV_0839 or FTV_1114

13. L-glutamate:NAD+ oxidoreductase (transaminating) (MNXR31608_i), EC 1.4.1.14
   H(+) + NADH(2-) + 2-oxoglutarate + L-glutamine zwitterion ⇌ NAD(+) + 2 L-glutamate  (intracellular)
   Genes: FTV_0351 or FTV_0839 or FTV_1114 or FTV_1390

14. L-glutamate 1-carboxy-lyase (4-aminobutanoate-forming) (MNXR31600_i), EC 4.1.1.15, 4.1.1.19
   H(+) + L-glutamate ⇌ CO(2) + 4-aminobutanoate  (intracellular)
   Genes: FTV_1640

15. L-Glutamate:ammonia ligase (ADP-forming) (MNXR32767_i), EC 6.3.1.2
   H(+) + L-glutamine zwitterion + ADP + phosphate ⇌ NH4(+) + ATP + L-glutamate  (intracellular)
   Genes: FTV_0185 or FTV_0184

16. L-Glutamine amidohydrolase (MNXR32746_i), EC 1.4.1.13, 1.4.7.1, 3.5.1.2, 3.5.1.38, 4.3.3.6, 6.3.5.4, 6.3.5.5
   H2O + L-glutamine zwitterion ⇌ NH4(+) + L-glutamate  (intracellular)
   Genes: FTV_0184 or FTV_0185

17. (S)-1-pyrroline-5-carboxylate:NAD+ oxidoreductase (MNXR32068_i), EC 1.5.1.-, 1.5.1.12
   2 H2O + (S)-1-pyrroline-5-carboxylate + NAD(+) ⇌ H(+) + NADH(2-) + L-glutamate  (intracellular)
   Genes: FTV_1099

18. (S)-1-pyrroline-5-carboxylate:NADP+ oxidoreductase (MNXR32829_i), EC 1.5.1.12
   2 H2O + (S)-1-pyrroline-5-carboxylate + NADP(+) ⇌ H(+) + NADPH + L-glutamate  (intracellular)
   Genes: FTV_1099

19. L-glutamine:D-fructose-6-phosphate isomerase (deaminating) (MNXR37162_i), EC 2.6.1.16
   L-glutamine zwitterion + beta-D-fructofuranose 6-phosphate(2-) ⇌ 2-ammonio-2-deoxy-D-glucopyranose 6-phosphate(1-) + L-glutamate  (intracellular)
   Genes: FTV_0359 or FTV_0559

20. L-Glutamate:NADP+ oxidoreductase (transaminating) (MNXR31609_i), EC 1.4.1.13
   H(+) + 2-oxoglutarate + L-glutamine zwitterion + NADPH ⇌ NADP(+) + 2 L-glutamate  (intracellular)
   Genes: FTV_0351 or FTV_0839 or FTV_1114 or FTV_1390